Transport, Outer Membrane in Corynebacterium matruchotii ATCC 14266
Subsystem of EMBL GEMs Corynebacterium matruchotii ATCC 14266, a genome-scale metabolic model of Corynebacterium matruchotii ATCC 14266. It holds 9 reactions.
The model file names no subsystems; reactions are grouped by the subsystem or pathway that their identifiers have in BiGG, VMH, KEGG or MetaCyc, so a group may be only a fragment of its pathway.

1. 4-Hydroxybenzoate transport (extracellular)
   4-Hydroxybenzoate [extracellular space] ⇌ 4-Hydroxybenzoate [periplasm]

2. Fatty acid (dodecanoate) transport via facilitated irreversible diffusion (extracellular to periplasm)
   Dodecanoate (n-C12:0) [extracellular space] → Dodecanoate (n-C12:0) [periplasm]

3. Hexadecanoate transport via facilitated irreversible diffusion (extracellular to periplasm)
   Hexadecanoate (n-C16:0) [extracellular space] → Hexadecanoate (n-C16:0) [periplasm]

4. Hexadecenoate transport via facilitated irreversible diffusion (extracellular to periplasm)
   Hexadecenoate (n-C16:1) [extracellular space] → Hexadecenoate (n-C16:1) [periplasm]

5. 4-hydroxyphenylacetate transport via diffusion (extracellular to periplasm)
   4-Hydroxyphenylacetate [extracellular space] ⇌ 4-Hydroxyphenylacetate [periplasm]

6. Octadecenoate (n-C18:1) transport via facilitated irreversible diffusion (extracellular to periplasm)
   Octadecenoate (n-C18:1) [extracellular space] → Octadecenoate (n-C18:1) [periplasm]

7. Protoheme transport irreversible out via diffusion (periplasm to extracellular)
   Protoheme [periplasm] → Protoheme [extracellular space]

8. Tetradecanoate transport via facilitated irreversible diffusion (extracellular to periplasm)
   Tetradecanoate (n-C14:0) [extracellular space] → Tetradecanoate (n-C14:0) [periplasm]

9. Tetradecenoate transport via facilitated irreversible diffusion (extracellular to periplasm)
   Tetradecenoate (n-C14:1) [extracellular space] → Tetradecenoate (n-C14:1) [periplasm]